AGORA2 Neisseria meningitidis 2842STDY5881431: Exchange/demand reaction
Organism: Neisseria meningitidis 2842STDY5881431
101 reactions and 106 genes.
Reactions are grouped by the subsystem they have in other AGORA2 strains.

1. Demand for ATP, Cytosolic
   ATP + H2O => ADP + H+ + phosphate  (cytoplasm)
   MetaNetX MNXR892

2. DNA replication
   => DNA replication  (cytoplasm)
   Genes: A1S89_RS03095 and A1S89_RS02740 and unknown gene and A1S89_RS01180 and A1S89_RS04955 and unknown gene and A1S89_RS02605 and A1S89_RS08425 and A1S89_RS04165 and unknown gene and A1S89_RS02330 and (A1S89_RS00840 or A1S89_RS11965) and A1S89_RS04300 and A1S89_RS05650 and A1S89_RS05550 and A1S89_RS04925 and unknown gene and A1S89_RS05830 and A1S89_RS09550 and unknown gene and A1S89_RS04170 and (A1S89_RS08170 or A1S89_RS12305) and A1S89_RS09015

3. Protein biosynthesis
   => Protein biosynthesis  (cytoplasm)
   Genes: A1S89_RS08460 and A1S89_RS02020 and A1S89_RS06575 and A1S89_RS06645 and A1S89_RS01100 and A1S89_RS10385 and A1S89_RS09290 and A1S89_RS06590 and A1S89_RS04690 and A1S89_RS06550 and A1S89_RS03820 and A1S89_RS02180 and unknown gene and A1S89_RS06555 and A1S89_RS04175 and A1S89_RS06580 and A1S89_RS06600 and A1S89_RS02010 and A1S89_RS04685 and A1S89_RS06585 and A1S89_RS06520 and A1S89_RS06675 and A1S89_RS04215 and A1S89_RS03665 and A1S89_RS06640 and A1S89_RS05820 and A1S89_RS06565 and A1S89_RS06605 and A1S89_RS06705 and A1S89_RS02005 and A1S89_RS07925 and A1S89_RS06615 and A1S89_RS09305 and A1S89_RS06510 and A1S89_RS01065 and A1S89_RS06530 and A1S89_RS06525 and A1S89_RS08060 and A1S89_RS06620 and A1S89_RS03825 and (A1S89_RS08610 or A1S89_RS06390) and A1S89_RS04700 and A1S89_RS07825 and A1S89_RS04705 and A1S89_RS05560 and A1S89_RS09805 and A1S89_RS00485 and A1S89_RS06690 and A1S89_RS07555 and A1S89_RS06695 and A1S89_RS01085 and (A1S89_RS06395 or A1S89_RS06535) and A1S89_RS06610 and A1S89_RS01110 and A1S89_RS06670 and A1S89_RS06655 and A1S89_RS09425 and unknown gene and A1S89_RS07440 and A1S89_RS06560 and A1S89_RS06635 and A1S89_RS07570 and A1S89_RS02165 and A1S89_RS07910 and A1S89_RS01095 and A1S89_RS06595 and A1S89_RS02170 and A1S89_RS06570 and A1S89_RS06630 and A1S89_RS08640 and A1S89_RS08760 and A1S89_RS02375 and A1S89_RS04145 and A1S89_RS03330 and A1S89_RS03585 and A1S89_RS09435 and A1S89_RS06625

4. RNA transcription
   => RNA transcription  (cytoplasm)
   Genes: A1S89_RS05645 and A1S89_RS06685 and unknown genes and A1S89_RS06515 and A1S89_RS01475 and A1S89_RS04180 and A1S89_RS06680 and unknown genes and A1S89_RS07920 and A1S89_RS01290 and A1S89_RS08345

Boundary reactions, cytoplasm, leaves the system: 4-Hydroxy-benzyl alcohol; 5-Methylthio-D-ribose; glycolaldehyde.

Boundary reactions, cytoplasm, both ways: 4,5-dihydroxy-2,3-pentanedione; Produced biomass.

Boundary reactions, extracellular, both ways: meso-2,6-Diaminoheptanedioate; 4-Aminobenzoate; Acetate; N-acetyl-D-glucosamine; Adenine; L-alanine; Arbutin; L-asparagine; L-aspartate; calcium(2+); Cadmium; L-cysteinylglycine; Choline; Chloride; Carbon dioxide; Co2+; Cu2+; L-cysteine; Fe2+; Fe3+; Folate; Formate; D-Fructose; D-Galactose; galactitol; D-Glucosamine; glycolaldehyde; D-glucose; L-glutamine; L-glutamate; Glycine; Glycerol; Reduced glutathione; proton; Water; Hydrogen sulfide; Hexadecanoate (n-C16:0); Hg2+; L-histidine; Hypoxanthine; L-isoleucine; potassium; D-lactate; L-lactate; L-leucine; L-lysine; Maltose; D-Mannose; D-Methionine; L-methionine; L-methionine-R-sulfoxide; L-Methionine Sulfoxide; magnesium; Mn2+; D-Mannitol; Menaquinone 7; Nitrous oxide; Sodium; Nicotinate; Nicotinamide; Ammonium; Nitric oxide; O2; octadecanoate (n-C18:0); Lead; L-phenylalanine; Protoheme; hydrogenphosphate; Diphosphate; L-proline; Putrescine; Riboflavin; Salicin; D-glucitol; L-serine; Siroheme; sulfate; Spermidine; Succinate; Sucrose; Thiamin; L-threonine; Thymidine; Trehalose; L-tryptophan; thiosulfate(2-); tetradecanoate (n-C14:0); uracil; Urea; L-valine; Xanthine; Zinc.